Naphthalene degradation in Lactobacillus helveticus
Subsystem of Lactobacillus helveticus strain D75 (Tjmoutinho/Lactobacillus), a genome-scale metabolic model of Lactobacillus helveticus. It holds 7 reactions and 4 genes.
The model file names no subsystems; reactions are grouped by the subsystem or pathway that their identifiers have in BiGG, VMH, KEGG or MetaCyc, so a group may be only a fragment of its pathway.

reaction | equation | compartment | EC | gene rule | PMID
rxn04723_c: rxn04723 | H2O + NAD + 3-Methylsalicylaldehyde ⇌ NADH + 2 H+ + 3-Methylsalicylate | cytosol | 1.2.1.- | 1587__SBML_DOT2SBML_DOT__peg_._3027 | -
rxn04736_c: (2-naphthyl)methanol:NAD+ oxidoreductase | NAD + (2-Naphthyl)methanol ⇌ NADH + H+ + 2-Naphthaldehyde | cytosol | 1.1.1.1 | 1587__SBML_DOT2SBML_DOT__peg_._2788 or 1587__SBML_DOT2SBML_DOT__peg_._325 or 1587__SBML_DOT2SBML_DOT__peg_._76 | -
rxn04737_c: rxn04737 | H2O + NAD + 2-Naphthaldehyde ⇌ NADH + 2 H+ + 2-Naphthoic acid | cytosol | 1.2.1.- | 1587__SBML_DOT2SBML_DOT__peg_._3027 | -
rxn02107_c: salicylaldehyde:NAD+ oxidoreductase | H2O + NAD + Salicylaldehyde ⇌ NADH + 2 H+ + SALC | cytosol | 1.2.1.-, 1.2.1.65 | 1587__SBML_DOT2SBML_DOT__peg_._3027 | -
rxn04726_c: 1-hydroxymethylnaphthalene:NAD+ oxidoreductase | NAD + 1-Naphthalenemethanol ⇌ NADH + H+ + 1-Naphthaldehyde | cytosol | 1.1.1.1 | 1587__SBML_DOT2SBML_DOT__peg_._2788 or 1587__SBML_DOT2SBML_DOT__peg_._325 or 1587__SBML_DOT2SBML_DOT__peg_._76 | -
rxn04727_c: rxn04727 | H2O + NAD + 1-Naphthaldehyde ⇌ NADH + 2 H+ + 1-Naphthoic acid | cytosol | 1.2.1.- | 1587__SBML_DOT2SBML_DOT__peg_._3027 | -
rxn04744_c: rxn04744 | H2O + NAD + 4-Hydroxymethylsalicylaldehyde ⇌ NADH + 2 H+ + 4-Hydroxymethylsalicylate | cytosol | 1.2.1.- | 1587__SBML_DOT2SBML_DOT__peg_._3027 | -

Genes: 1587__SBML_DOT2SBML_DOT__peg_._3027, 1587__SBML_DOT2SBML_DOT__peg_._2788, 1587__SBML_DOT2SBML_DOT__peg_._325, 1587__SBML_DOT2SBML_DOT__peg_._76